Pathway: Nitrogen cycle - Arthrobacter polaris
KEGG pathway apoa01310
Organism: Arthrobacter polaris (Prokaryotes > Bacteria > Actinomycetota > Arthrobacter)
The steps and any description are KEGG's general ones. This genome's genes are matched to them by orthology.
Only part of this genome's gene assignments is listed here.
Class: Pathway map

[Dissimilatory nitrate reduction, nitrate => ammonia (module M00530, partly present)]
1) Nitrate => Nitrite. Nitrite + Acceptor + H2O <=> Nitrate + Reduced acceptor (R00798, EC 1.7.99.-). Catalysed by nitrate reductase / nitrite oxidoreductase, alpha subunit: J0916_15705; nitrate reductase / nitrite oxidoreductase, beta subunit: narH (J0916_15700); nitrate reductase gamma subunit: narI (J0916_15690). Alternatively: Nitrate + Hydroquinone <=> Nitrite + Quinone + H2O (R09497, EC 1.7.5.1). Catalysed by nitrate reductase / nitrite oxidoreductase, alpha subunit: J0916_15705; nitrate reductase / nitrite oxidoreductase, beta subunit: narH; nitrate reductase gamma subunit: narI.
2) Nitrite => Ammonia. Reaction R00787 or R05712.
